1018_or_mb1_mdr_rdr_dp_mb2_lib_bz_fix (JorgeAEP/JorgeEspejel_MasterThesis): 4 hydroxyphenylacetate catabolism
Organism: an organism or community that the file does not name
9 reactions and 10 genes.
The model file names no subsystems; reactions are grouped by the subsystem or pathway that their identifiers have in BiGG, VMH, KEGG or MetaCyc, so a group may be only a fragment of its pathway.

- H+ + Nicotinamide adenine dinucleotide - reduced + O2 + 4 Hydroxyphenylacetic acid C8H8O3 → H2O + Nicotinamide adenine dinucleotide + 3-4-Dihydroxyphenylacetate in the cytosol. 4 hydroxyphenylacetate 3 monooxygenase nadh (EC 1.14.14.9), encoded by ALHEKM_02958.
- 3-4-Dihydroxyphenylacetate + O2 → 2-Hydroxy-5-carboxymethylmuconate-Semialdehyde + H+ in the cytosol. 3 4 dihydroxyphenylacetate 2 3 dioxygenase (EC 1.13.11.15), encoded by ALHEKM_06884.
- 2-Hydroxy-5-carboxymethylmuconate-Semialdehyde + H2O + Nicotinamide adenine dinucleotide → 5-Carboxymethyl-2-hydroxymuconate + 2 H+ + Nicotinamide adenine dinucleotide - reduced in the cytosol. 4 carboxy 2 hydroxymuconate 6 semialdehyde dehydrogenase (EC 1.1.1.312, 1.2.1.60), encoded by ALHEKM_06885.
- 5-Carboxymethyl-2-hydroxymuconate → 5-Carboxy-2-oxohept-3-enedioate in the cytosol. 5 carboxymethyl 2 hydroxymuconate delta isomerase (EC 5.3.3.10), encoded by ALHEKM_06883.
- 5-Carboxy-2-oxohept-3-enedioate + H+ → 2-Hydroxyhepta-2-4-dienedioate + CO2 in the cytosol. 5 carboxy 2 oxohept 3 enedioate decarboxylation, encoded by ALHEKM_04428 or ALHEKM_05111 or ALHEKM_06887 or ALHEKM_06888.
- 2-Hydroxyhepta-2-4-dienedioate + H2O → 4-Hydroxy-2-ketopimelate in the cytosol. 2hh24dd hydratase, encoded by ALHEKM_06882.
- 4-Hydroxy-2-ketopimelate → Pyruvate + Succinic semialdehyde in the cytosol. 4h2kpi Lyase (EC 4.1.2.52), encoded by ALHEKM_06881.
- 4-Hydroxyphenylacetate + H+ + Nicotinamide adenine dinucleotide - reduced + O2 → 3-4-Dihydroxyphenylacetate + H2O + Nicotinamide adenine dinucleotide in the cytosol. 4 hydroxyphenylacetate 3 monooxygenase nadh (EC 1.14.14.9), encoded by ALHEKM_02958.
- 3-4-Dihydroxyphenylacetate + O2 → 2-Hydroxy-5-carboxymethylmuconate-Semialdehyde + H+ in the cytosol. 3 4 dihydroxyphenylacetate 2 3 dioxygenase (EC 1.13.11.15), encoded by ALHEKM_06884.